output_orthofinder_from_HS (PaulineGHG/aucomana): UTP and CTP de novo biosynthesis
Organism: an organism or community that the file does not name
3 reactions and 4 genes.

1. cytidylate kinase (RXN-12002)
   ATP + UMP → ADP + UDP  (cytosol)
   Genes: (c0207) or (c1048)

2. nucleoside diphosphate kinase (UDPKIN-RXN)
   UDP + ATP → UTP + ADP  (cytosol)
   Genes: c3041

3. CTP synthase (CTPSYN-RXN)
   ATP + L-glutamine + UTP + H2O → 2 H+ + ADP + phosphate + CTP + L-glutamate  (cytosol)
   Genes: c3345

Genes: c3345, c0207, c1048, c3041